Cardiolipin Biosynthesis CL(14:1(11Z)/15:1(9Z)/15:1(9Z)/24:1(9Z)) (SMP0009057, PW009915)

Organism: Saccharomyces cerevisiae
Category: Metabolite Pathway / Metabolic

Steps
1. Hydrogen Ion + Glycerone phosphate + NADPH => NADP + Glycerol 3-phosphate
2. (2E)-Hexadecenoyl-CoA + Glycerol 3-phosphate => Coenzyme A + 1-palmitoylglycerol 3-phosphate; catalyst: Glycerol-3-phosphate O-acyltransferase (GPT2, SCT1)
3. Palmityl-CoA + 1-palmitoylglycerol 3-phosphate => Coenzyme A + PA(14:1(11Z)/15:1(9Z)); catalyst: oleoyl-CoA: lysophosphatidate acyltransferase (LOA1, ALE1, TGL4, SLC1, TGL5)
4. Transport: PA(14:1(11Z)/15:1(9Z)) [Mitochondrial Outer Membrane] => PA(14:1(11Z)/15:1(9Z)) [Inner Membrane]; transporter: Ups1/Mdm35p heterodimer (UPS1, MDM35)
5. Transport: PA(14:1(11Z)/15:1(9Z)) [Endoplasmic Reticulum] => PA(14:1(11Z)/15:1(9Z)) [Mitochondrial Outer Membrane]; transporter: ERMES COMPLEX (MMM1, MDM12, MDM10, MDM34)
6. PA(14:1(11Z)/15:1(9Z)) + Cytidine triphosphate + Hydrogen Ion => CDP-DG(14:1(11Z)/15:1(9Z)) + Pyrophosphate; catalyst: Phosphatidate cytidylyltransferase (CDS1, TAM41); EC 2.7.7.41
7. CDP-DG(14:1(11Z)/15:1(9Z)) + Glycerol 3-phosphate => Cytidine monophosphate + PGP(16:0/16:0) + Hydrogen Ion; catalyst: CDP-diacylglycerol--glycerol-3-phosphate 3-phosphatidyltransferase (PGS1); EC 2.7.8.5
8. Water + PGP(16:0/16:0) => PG(16:0/16:0) + Phosphate; catalyst: Phosphatidylglycerophosphatase GEP4, mitochondrial (GEP4); EC 3.1.3.27
9. PG(16:0/16:0) + CDP-DG(15:1(9Z)/24:1(9Z)) => Cytidine monophosphate + Hydrogen Ion + CL(14:1(11Z)/15:1(9Z)/15:1(9Z)/24:1(9Z)); catalyst: Cardiolipin synthase (CMP-forming) (CRD1); EC 2.7.8.41
10. CL(14:1(11Z)/15:1(9Z)/15:1(9Z)/24:1(9Z)) => CL(14:1(11Z)/15:1(9Z)/15:1(9Z)/24:1(9Z)) (the change is not specified)
11. CL(14:1(11Z)/15:1(9Z)/15:1(9Z)/24:1(9Z)) => 1-MLCL(0:0/16:0/16:0/16:0); catalyst: lipase Cldp1 (CENPK1137D_3078)
12. 1-MLCL(0:0/16:0/16:0/16:0) => 2-MLCL(16:0/16:0/16:0/0:0)
13. 2-MLCL(16:0/16:0/16:0/0:0) => 2-MLCL(16:0/16:0/16:0/0:0) (the change is not specified)
14. 2-MLCL(16:0/16:0/16:0/0:0) => CL(14:1(11Z)/15:1(9Z)/15:1(9Z)/24:1(9Z)); catalyst: transacylase Taz1p (CENPK1137D_1833)

Proteins
Glycerol-3-phosphate O-acyltransferase 2 (GPT2, P36148); Glycerol-3-phosphate O-acyltransferase 1 (SCT1, P32784); acyl-CoA:lyso-phospholipid acyltransferase (ALE1, Q08548); Probable 1-acyl-sn-glycerol-3-phosphate acyltransferase (SLC1, P33333); Lipase 4 (TGL4, P36165); Lysophosphatidic acid:oleoyl-CoA acyltransferase 1 (LOA1, Q06508); Lipase 5 (TGL5, Q12043); CDP-diacylglycerol--glycerol-3-phosphate 3-phosphatidyltransferase (PGS1, P25578); Phosphatidate cytidylyltransferase, mitochondrial (TAM41, P53230); Phosphatidylglycerophosphatase GEP4, mitochondrial (GEP4, P38812); Protein UPS1, mitochondrial (UPS1, Q05776); Mitochondrial distribution and morphology protein 34 (MDM34, P53083); Phosphatidate cytidylyltransferase (CDS1, P38221); Mitochondrial distribution and morphology protein 35 (MDM35, O60200); Maintenance of mitochondrial morphology protein 1 (MMM1, P41800); Mitochondrial distribution and morphology protein 10 (MDM10, P18409); Mitochondrial distribution and morphology protein 12 (MDM12, Q92328); Cardiolipin synthase (CMP-forming) (CRD1, Q07560); lipase Cldp1 (CENPK1137D_3078, N1P9W4); transacylase Taz1p (CENPK1137D_1833, N1NWI7)

Metabolites
(2E)-Hexadecenoyl-CoA; 1-MLCL(0:0/16:0/16:0/16:0); 1-palmitoylglycerol 3-phosphate; 2-MLCL(16:0/16:0/16:0/0:0); CDP-DG(14:1(11Z)/15:1(9Z)); CDP-DG(15:1(9Z)/24:1(9Z)); CL(14:1(11Z)/15:1(9Z)/15:1(9Z)/24:1(9Z)); Coenzyme A; Cytidine monophosphate; Cytidine triphosphate; Glycerol 3-phosphate; Glycerone phosphate; Hydrogen Ion; NADP; NADPH; PA(14:1(11Z)/15:1(9Z)); PG(16:0/16:0); PGP(16:0/16:0); Palmityl-CoA; Phosphate; Pyrophosphate; Water

Summary
The biosynthesis of cardiolipin (CL) begins in the endoplasmic reticulum. Glycerone phosphate interacts with an NADPH resulting in the release of NADP and glycerol 3-phosphate. Glycerol 3-phosphate reacts with glycerol-3-phosphate O-acyltransferase resulting in the release of 1-acyl-sn-glycerol 3-phosphate (lysophosphatidic acid or LysoPA). The resulting compound reacts with an acyl-CoA via lysophosphatidate acyltransferase, resulting in the release of a phosphatidic acid (PA or 1,2-diacyl-sn-glycerol 3-phosphate). Phosphatidic acid is transported to the mitochondrial outer membrane. Once in, it gets transported into the mitochondrial inner membrane. The phosphatidic acid reacts with cytidine triphosphate through a phosphatidate cytidyltransferase resulting in the release of a CDP-diacylglycerol (CDP-DG). The resulting compound reacts with a glycerol 3-phosphate through a CDP-diacylglycerol-glycerol-3-phosphate 3-phosphatidyltransferase resulting in the release of cytidine monophosphate and phosphatidylglycerophosphate (PGP). PGP reacts with phosphatidylglycerophosphatase GEP4 resulting in the release of phosphatidylglycerol (PG). PG reacts with a CDP-DG through a cardiolipin synthase resulting in the release of CL and cytidine monophosphate. Cardiolipin remodelling begins with the removal of an acyl chain to form 1-monolysocardiolipin (1-MLCL) via the lipase Cld1p. This is followed by the enzyme Taz1p transferring an acyl chain from a phospholipid (e.g. phosphatidylcholine) to reform cardiolipin.

References
PMID 8196651, PMID 7961476, PMID 15210723, PMID 7476212, PMID 8789261, PMID 9169874, PMID 11544256, PMID 8196765, PMID 24374639, PMID 7608137, PMID 1332308, PMID 8972579, PMID 8203164